A KEGG organism pathway
Organism: Arthrobacter sp. 7749 (Prokaryotes > Bacteria > Actinomycetota > Arthrobacter)
The steps and any description are KEGG's general ones. This genome's genes are matched to them by orthology.

Reaction sequence 1:
Step 1: D-Fructose 6-phosphate <=> D-Mannose 6-phosphate. D-Mannose 6-phosphate <=> D-Fructose 6-phosphate (R00772, EC 5.3.1.8). Catalysed by mannose-6-phosphate isomerase: manA (CGQ24_15295).
Step 2: D-Mannose 6-phosphate <=> D-Mannose 1-phosphate (R01818, EC 5.4.2.8). Catalysed by phosphomannomutase: CGQ24_15020, CGQ24_17080.
Step 3: D-Mannose 1-phosphate => GDP-mannose. GTP + D-Mannose 1-phosphate <=> Diphosphate + GDP-mannose (R00885, EC 2.7.7.13). Catalysed by mannose-1-phosphate guanylyltransferase: CGQ24_15510.

Further reactions:
D-Fructose => D-Fructose 6-phosphate. ATP + D-Fructose <=> ADP + D-Fructose 6-phosphate (R00760, EC 2.7.1.4). Catalysed by fructokinase: CGQ24_00245, CGQ24_01840.
D-Fructose 6-phosphate => D-Fructose 1,6-bisphosphate. ATP + D-Fructose 6-phosphate <=> ADP + D-Fructose 1,6-bisphosphate (R00756, EC 2.7.1.11). Catalysed by ATP-dependent phosphofructokinase / diphosphate-dependent phosphofructokinase: CGQ24_06470.
D-Fructose 1,6-bisphosphate => D-Fructose 6-phosphate. D-Fructose 1,6-bisphosphate + H2O <=> D-Fructose 6-phosphate + Orthophosphate (R00762, EC 3.1.3.11). Catalysed by fructose-1,6-bisphosphatase II: glpX (CGQ24_15300).
D-Fructose 6-phosphate <=> D-Fructose 1,6-bisphosphate. Diphosphate + D-Fructose 6-phosphate <=> Orthophosphate + D-Fructose 1,6-bisphosphate (R00764, EC 2.7.1.90). Catalysed by ATP-dependent phosphofructokinase / diphosphate-dependent phosphofructokinase: CGQ24_06470.
D-Fructose 1,6-bisphosphate <=> D-Glyceraldehyde 3-phosphate. D-Fructose 1,6-bisphosphate <=> Glycerone phosphate + D-Glyceraldehyde 3-phosphate (R01068, EC 4.1.2.13). Catalysed by fructose-bisphosphate aldolase, class II: CGQ24_14595, CGQ24_18055.
D-Glyceraldehyde 3-phosphate <=> Glycerone phosphate (R01015, EC 5.3.1.1). Catalysed by triosephosphate isomerase (TIM): CGQ24_06935.
D-Fructose 1-phosphate <=> Glycerone phosphate + D-Glyceraldehyde (R02568, EC 4.1.2.13). Catalysed by fructose-bisphosphate aldolase, class II: CGQ24_14595, CGQ24_18055.
D-Fructose 1-phosphate => D-Fructose 1,6-bisphosphate. ATP + D-Fructose 1-phosphate <=> ADP + D-Fructose 1,6-bisphosphate (R13203, EC 2.7.1.56). Catalysed by 1-phosphofructokinase: CGQ24_00710.
D-Fructose => D-Fructose 1-phosphate. Protein N(pi)-phospho-L-histidine + D-Fructose <=> Protein histidine + D-Fructose 1-phosphate (R03232, EC 2.7.1.202). Catalysed by fructose PTS system EIIA component: CGQ24_06905; fructose PTS system EIIBC or EIIC component: CGQ24_00705.
Fructan => D-Fructose. Fructan(n+1) + H2O <=> D-Fructose + Fructan(n) (R00879, EC 3.2.1.80). Catalysed by fructan beta-fructosidase: CGQ24_01810.
L-Rhamnose <=> L-Rhamnulose (R02437, EC 5.3.1.14). Catalysed by L-rhamnose isomerase / sugar isomerase: rhaI (CGQ24_01065).
L-Rhamnulose => L-Rhamnulose 1-phosphate. ATP + L-Rhamnulose <=> ADP + L-Rhamnulose 1-phosphate (R03014, EC 2.7.1.5). Catalysed by rhamnulokinase: CGQ24_01080.
D-Allose 6-phosphate <=> D-Allulose 6-phosphate (R09030, EC 5.3.1.6). Catalysed by ribose 5-phosphate isomerase B: CGQ24_08985.

The pathway described above: Fructose and mannose metabolism - Arthrobacter sp. 7749
KEGG pathway artq00051
Class: Metabolism > Carbohydrate metabolism

Modules complete in this genome:
GDP-Man biosynthesis, Fru-6P => GDP-Man (M01000)
